AGORA 1.03 Streptococcus uberis 0140J: Purine catabolism
Organism: Streptococcus uberis 0140J
10 reactions and 9 genes.

1. 5aizc decarboxylase
   5-amino-1-(5-phospho-D-ribosyl)imidazole-4-carboxylate + H+ => 5-amino-1-(5-phospho-D-ribosyl)imidazole + CO2  (cytosol)
   Genes: (g.405.peg.1359 and g.405.peg.1748) or g.405.peg.1359 or g.405.peg.1748

2. adenosine hydrolase, EC 3.2.2.1, 3.2.2.7, 3.2.2.8
   Adenosine + H2O => Adenine + D-ribose  (cytosol)
   Genes: g.405.peg.1008

3. Purine-Nucleoside Phosphorylase (Deoxyadenosine), EC 2.4.2.1
   2-deoxyadenosine + phosphate <=> 2-Deoxy-D-ribose 1-phosphate + Adenine  (cytosol)
   Genes: g.405.peg.449 or g.405.peg.304

4. Purine-Nucleoside Phosphorylase (Deoxyguanosine), EC 2.4.2.1, 2.4.2.4
   Deoxyguanosine + phosphate <=> 2-Deoxy-D-ribose 1-phosphate + Guanine  (cytosol)
   Genes: g.405.peg.304 or g.405.peg.449

5. Purine-Nucleoside Phosphorylase (Deoxyinosine), EC 2.4.2.1, 2.4.2.4
   Deoxyinosine + phosphate <=> 2-Deoxy-D-ribose 1-phosphate + Hypoxanthine  (cytosol)
   Genes: g.405.peg.449 or g.405.peg.304

6. Purine-Nucleoside Phosphorylase (Inosine), EC 2.4.2.1, 2.4.2.15
   Inosine + phosphate <=> Hypoxanthine + alpha-D-Ribose 1-phosphate  (cytosol)
   Genes: g.405.peg.304 or g.405.peg.449

7. Purine-Nucleoside Phosphorylase (Guanosine), EC 2.4.2.1, 2.4.2.15
   Guanosine + phosphate <=> Guanine + alpha-D-Ribose 1-phosphate  (cytosol)
   Genes: g.405.peg.449 or g.405.peg.304

8. 5-Nucleotidase (IMP), EC 3.1.3.5, 3.1.3.99
   H2O + IMP => Inosine + phosphate  (cytosol)
   Genes: g.405.peg.1411

9. Ureidoglycine aminohydrolase
   H2O + Ureidoglycine <=> Ammonium + (-)-Ureidoglycolate  (cytosol)
   Genes: g.405.peg.624

10. xanthine phosphoribosyltransferase, EC 2.4.2.22, 2.4.2.8
   5-Phospho-alpha-D-ribose 1-diphosphate + Xanthine => Diphosphate + Xanthosine 5-phosphate  (cytosol)
   Genes: g.405.peg.499 or g.405.peg.1193